Nucleotide Salvage Pathway in Escherichia coli str. K-12 substr. MG1655
Subsystem of iJR904 (JBEI/jqmm), a genome-scale metabolic model of Escherichia coli str. K-12 substr. MG1655. It holds 86 reactions and 37 genes.

- AMP + ATP <=> 2 ADP in the cytosol. Adenylate kinase (EC 2.7.4.3), encoded by adk [b0474].
- AMP + GTP <=> ADP + GDP in the cytosol. Adentylate kinase (GTP) (EC 2.7.4.10, 2.7.4.4), encoded by adk [b0474].
- AMP + ITP <=> ADP + IDP in the cytosol. Adentylate kinase (ITP), encoded by adk [b0474].
- ATP => cAMP + Diphosphate in the cytosol. Adenylate cyclase (EC 4.6.1.1), encoded by cyaA [b3806].
- AMP + H2O => Adenine + alpha D Ribose 5 phosphate in the cytosol. AMP nucleosidase (EC 3.2.2.4), encoded by amn [b1982].
- Adenine + H + H2O => Hypoxanthine + Ammonium in the cytosol. Adenine deaminase (EC 3.5.4.2), encoded by adeD [b3665].
- Hypoxanthine + 5 Phospho alpha D ribose 1 diphosphate => IMP + Diphosphate in the cytosol. Hypoxanthine phosphoribosyltransferase (Hypoxanthine) (EC 2.4.2.8), encoded by gpt [b0238] or hpt [b0125].
- H2O + IMP => Inosine + Phosphate in the cytosol. 5'-nucleotidase (IMP) (EC 3.1.3.5), encoded by ushA [b0480].
- ATP + Inosine => ADP + H + IMP in the cytosol. Insosine kinase (EC 2.7.1.73), encoded by gsk [b0477].
- Inosine + Phosphate <=> Hypoxanthine + alpha D Ribose 1 phosphate in the cytosol. Purine-nucleoside phosphorylase (Inosine) (EC 2.4.2.1), encoded by xapA [b2407] or deoD [b4384].
- Deoxyinosine + Phosphate <=> 2 Deoxy D ribose 1 phosphate + Hypoxanthine in the cytosol. Purine-nucleoside phosphorylase (Deoxyinosine) (EC 2.4.2.1), encoded by xapA [b2407] or deoD [b4384].
- Deoxyuridine + Phosphate <=> 2 Deoxy D ribose 1 phosphate + Uracil in the cytosol. Deoxyuridine phosphorylase (EC 2.4.2.1, 2.4.2.2, 2.4.2.3), encoded by deoA [b4382] or deoD [b4384].
- Deoxyadenosine + Phosphate <=> 2 Deoxy D ribose 1 phosphate + Adenine in the cytosol. Purine-nucleoside phosphorylase (Deoxyadenosine) (EC 2.4.2.1), encoded by xapA [b2407] or deoD [b4384].
- Deoxyguanosine + Phosphate <=> 2 Deoxy D ribose 1 phosphate + Guanine in the cytosol. Purine-nucleoside phosphorylase (Deoxyguanosine) (EC 2.4.2.1), encoded by xapA [b2407] or deoD [b4384].
- Phosphate + Thymidine <=> 2 Deoxy D ribose 1 phosphate + Thymine in the cytosol. Thymidine phosphorylase (EC 2.4.2.4), encoded by deoA [b4382].
- Guanine + H + H2O => Ammonium + Xanthine in the cytosol. Guanine deaminase (EC 3.5.4.3), encoded by guaD [b2883].
- Phosphate + Xanthosine <=> alpha D Ribose 1 phosphate + Xanthine in the cytosol. Purine-nucleoside phosphorylase (Xanthosine) (EC 2.4.2.1), encoded by xapA [b2407] or deoD [b4384].
- Adenosine + Phosphate <=> Adenine + alpha D Ribose 1 phosphate in the cytosol. Purine-nucleoside phosphorylase (Adenosine) (EC 2.4.2.1), encoded by xapA [b2407] or deoD [b4384].
- Adenine + 5 Phospho alpha D ribose 1 diphosphate => AMP + Diphosphate in the cytosol. Adenine phosphoribosyltransferase (EC 2.4.2.7), encoded by apt [b0469].
- Guanosine + Phosphate <=> Guanine + alpha D Ribose 1 phosphate in the cytosol. Purine-nucleoside phosphorylase (Guanosine) (EC 2.4.2.1), encoded by xapA [b2407] or deoD [b4384].
- Guanine + 5 Phospho alpha D ribose 1 diphosphate => GMP + Diphosphate in the cytosol. Guanine phosphoribosyltransferase (EC 2.4.2.8), encoded by gpt [b0238] or hpt [b0125].
- ATP + GMP <=> ADP + GDP in the cytosol. Guanylate kinase (GMP:ATP) (EC 2.7.4.8), encoded by gmk [b3648].
- GMP + H2O => Guanosine + Phosphate in the cytosol. 5'-nucleotidase (GMP) (EC 3.1.3.5), encoded by ushA [b0480].
- ATP + Guanosine => ADP + GMP + H in the cytosol. Guanosine kinase (EC 2.7.1.73), encoded by gsk [b0477].
- Phosphate + Uridine <=> alpha D Ribose 1 phosphate + Uracil in the cytosol. Pyrimidine-nucleoside phosphorylase (uracil) (EC 2.4.2.2), encoded by udp [b3831].
- 5 Phospho alpha D ribose 1 diphosphate + Uracil => Diphosphate + UMP in the cytosol. Uracil phosphoribosyltransferase (EC 2.4.2.9), encoded by upp [b2498].
- H2O + UMP => Phosphate + Uridine in the cytosol. 5'-nucleotidase (UMP) (EC 3.1.3.5), encoded by ushA [b0480].
- GTP + Uridine => GDP + H + UMP in the cytosol. Uridine kinase (GTP:Uridine) (EC 2.7.1.48), encoded by udk [b2066].
- ATP + UMP <=> ADP + UDP in the cytosol. UMP kinase (EC 2.7.4.14), encoded by cmk [b0910] or pyrH [b0171].
- 5 Phospho alpha D ribose 1 diphosphate + Xanthine => Diphosphate + Xanthosine 5 phosphate in the cytosol. Xanthine phosphoribosyltransferase (EC 2.4.2.22), encoded by gpt [b0238].
- H2O + Xanthosine 5 phosphate => Phosphate + Xanthosine in the cytosol. 5'-nucleotidase (XMP) (EC 3.1.3.5), encoded by ushA [b0480].
- P1 P4 Bis 5 adenosyl tetraphosphate + H2O => 2 ADP + 2 H in the cytosol. Ap4A hydrolase (EC 3.6.1.41), encoded by apaH [b0049].
- P1 P5 Bis 5 adenosyl pentaphosphate + H2O => ADP + ATP + 2 H in the cytosol. Ap5A hydrolase (EC 3.6.1.61), encoded by apaH [b0049].
- CMP + H2O => Cytosine + alpha D Ribose 5 phosphate in the cytosol. CMP nucleosidase (EC 3.2.2.10), no gene assigned.
- Cytosine + H + H2O => Ammonium + Uracil in the cytosol. Cytosine deaminase (EC 3.5.4.1), encoded by codA [b0337].
- ATP + CMP <=> ADP + CDP in the cytosol. Cytidylate kinase (CMP) (EC 2.7.4.14), encoded by cmk [b0910].
- ATP + CDP <=> ADP + CTP in the cytosol. Nucleoside-diphosphate kinase (ATP:CDP) (EC 2.7.4.6), encoded by ndk [b2518].
- CTP + H2O => CMP + H + Diphosphate in the cytosol. Nucleoside triphosphate pyrophosphorylase (ctp) (EC 3.6.1.65, 3.6.1.8, 3.6.1.9), encoded by mazG [b2781].
- CTP + Reduced thioredoxin => dCTP + H2O + Oxidized thioredoxin in the cytosol. Ribonucleoside triphosphate reductase  CTP (EC 1.17.4.2), encoded by nrdD [b4238].
- dCTP + H + H2O => dUTP + Ammonium in the cytosol. DCTP deaminase (EC 3.5.4.13), encoded by dcd [b2065].
- dUTP + H2O => dUMP + H + Diphosphate in the cytosol. DUTP diphosphatase (EC 3.6.1.23), encoded by dut [b3640].
- dUMP + H2O => Deoxyuridine + Phosphate in the cytosol. 5'-nucleotidase (dUMP) (EC 3.1.3.5), encoded by ushA [b0480].
- ATP + Deoxyuridine => ADP + dUMP + H in the cytosol. Deoxyuridine kinase (ATP:Deoxyuridine) (EC 2.7.1.145, 2.7.1.21), encoded by tdk [b1238].
- dUMP + 5 10 Methylenetetrahydrofolate => 7 8 Dihydrofolate + dTMP in the cytosol. Thymidylate synthase (EC 2.1.1.45), encoded by thyA [b2827].
- ATP + dTMP <=> ADP + dTDP in the cytosol. DTMP kinase (EC 2.7.4.9), encoded by tmk [b1098].
- ATP + dTDP <=> ADP + dTTP in the cytosol. Nucleoside-diphosphate kinase (ATP:dTDP) (EC 2.7.4.6), encoded by ndk [b2518].
- dTTP + H2O => dTMP + H + Diphosphate in the cytosol. Nucleoside triphosphate pyrophosphorylase (dttp) (EC 3.6.1.19, 3.6.1.9), encoded by mazG [b2781].
- dTMP + H2O => Phosphate + Thymidine in the cytosol. 5'-nucleotidase (dTMP) (EC 3.1.3.5), encoded by ushA [b0480].
- ATP + Thymidine => ADP + dTMP + H in the cytosol. Thymidine kinase (ATP:thymidine) (EC 2.7.1.21), encoded by tdk [b1238].
- ATP + dUMP <=> ADP + dUDP in the cytosol. Uridylate kinase (dUMP) (EC 2.7.4.13, 2.7.4.4, 2.7.4.9), encoded by pyrH [b0171].
- ATP + dUDP <=> ADP + dUTP in the cytosol. Nucleoside-diphosphate kinase (ATP:dUDP) (EC 2.7.4.6), encoded by ndk [b2518].
- ATP + dCDP <=> ADP + dCTP in the cytosol. Nucleoside-diphosphate kinase (ATP:dCDP) (EC 2.7.4.6), encoded by ndk [b2518].
- dCTP + H2O => dCMP + H + Diphosphate in the cytosol. Nucleoside triphosphate pyrophosphorylase (dctp) (EC 3.6.1.12, 3.6.1.65, 3.6.1.9), encoded by mazG [b2781].
- ATP + dCMP <=> ADP + dCDP in the cytosol. Cytidylate kinase (dCMP) (EC 2.7.4.14), encoded by cmk [b0910].
- dCMP + H2O => Deoxycytidine + Phosphate in the cytosol. 5'-nucleotidase (dCMP) (EC 3.1.3.5), encoded by ushA [b0480].
- Deoxycytidine + H + H2O => Deoxyuridine + Ammonium in the cytosol. Deoxycytidine deaminase (EC 3.5.4.14), encoded by cdd [b2143].
- CDP + Reduced thioredoxin => dCDP + H2O + Oxidized thioredoxin in the cytosol. Ribonucleoside-diphosphate reductase (CDP) (EC 1.17.4.1), encoded by (nrdA [b2234] and nrdB [b2235]) or (nrdE [b2675] and nrdF [b2676]).
- P1 P4 Bis 5 guanosyl tetraphosphate + H2O => 2 GDP + 2 H in the cytosol. Gp4G hydrolase, encoded by apaH [b0049].
- ATP + GDP <=> ADP + GTP in the cytosol. Nucleoside-diphosphate kinase (ATP:GDP) (EC 2.7.4.6), encoded by ndk [b2518].
- ATP + UDP <=> ADP + UTP in the cytosol. Nucleoside-diphosphate kinase (ATP:UDP) (EC 2.7.4.6), encoded by ndk [b2518].
- H2O + UTP => H + Diphosphate + UMP in the cytosol. Nucleoside triphosphate pyrophosphorylase (utp) (EC 3.6.1.8, 3.6.1.9), encoded by mazG [b2781].
- Reduced thioredoxin + UTP => dUTP + H2O + Oxidized thioredoxin in the cytosol. Ribonucleoside triphosphate reductase  UTP (EC 1.17.4.2), encoded by nrdD [b4238].
- CMP + H2O => Cytidine + Phosphate in the cytosol. 5'-nucleotidase (CMP) (EC 3.1.3.5), encoded by ushA [b0480].
- Cytidine + H + H2O => Ammonium + Uridine in the cytosol. Cytidine deaminase (EC 3.5.4.5), encoded by cdd [b2143].
- Cytidine + GTP => CMP + GDP + H in the cytosol. Cytidine kinase (GTP) (EC 2.7.1.213, 2.7.1.48), encoded by udk [b2066].
- AMP + H2O => Adenosine + Phosphate in the cytosol. 5'-nucleotidase (AMP) (EC 3.1.3.5), encoded by ushA [b0480].
- Adenosine + H + H2O => Inosine + Ammonium in the cytosol. Adenosine deaminase (EC 3.5.4.4), encoded by add [b1623].
- Adenosine + ATP => ADP + AMP + H in the cytosol. Adenosine kinase (EC 2.7.1.20), encoded by adk [b0474].
- GTP + H2O => GMP + H + Diphosphate in the cytosol. Nucleoside triphosphate pyrophosphorylase (gtp) (EC 3.6.1.-, 3.6.1.8, 3.6.1.9), encoded by mutT [b0099] or mazG [b2781].
- ATP + H2O => AMP + H + Diphosphate in the cytosol. Nucleoside triphosphate pyrophosphorylase (atp) (EC 3.6.1.8, 3.6.1.9), encoded by mazG [b2781].
- GTP + H2O => Guanosine + Inorganic triphosphate in the cytosol. Nucleoside triphosphate tripolyhydrolase (EC 3.1.5.1), encoded by dgt [b0160].
- ADP + Reduced thioredoxin => dADP + H2O + Oxidized thioredoxin in the cytosol. Ribonucleoside-diphosphate reductase (ADP) (EC 1.17.4.1), encoded by nrdA [b2234] and nrdB [b2235].
- ATP + dAMP <=> ADP + dADP in the cytosol. Deoxyadenylate kinase (EC 2.7.4.11), encoded by adk [b0474].
- ATP + dADP <=> ADP + dATP in the cytosol. Nucleoside-diphosphate kinase (ATP:dADP) (EC 2.7.4.6), encoded by ndk [b2518].
- dATP + H2O => dAMP + H + Diphosphate in the cytosol. Nucleoside triphosphate pyrophosphorylase (datp) (EC 3.6.1.19, 3.6.1.9), encoded by mazG [b2781].
- dAMP + H2O => Deoxyadenosine + Phosphate in the cytosol. 5'-nucleotidase (dAMP) (EC 3.1.3.5), encoded by ushA [b0480].
- Deoxyadenosine + H + H2O => Deoxyinosine + Ammonium in the cytosol. Deoxyadenosine deaminase (EC 3.5.4.4), encoded by add [b1623].
- GDP + Reduced thioredoxin => dGDP + H2O + Oxidized thioredoxin in the cytosol. Ribonucleoside-diphosphate reductase (GDP) (EC 1.17.4.1), encoded by nrdA [b2234] and nrdB [b2235].
- ATP + dGMP <=> ADP + dGDP in the cytosol. Deoxyguanylate kinase (dGMP:ATP) (EC 2.7.4.8), encoded by gmk [b3648].
- ATP + dGDP <=> ADP + dGTP in the cytosol. Nucleoside-diphosphate kinase (ATP:dGDP) (EC 2.7.4.6), encoded by ndk [b2518].
- dGTP + H2O => dGMP + H + Diphosphate in the cytosol. Nucleoside triphosphate pyrophosphorylase (dgtp) (EC 3.6.1.-, 3.6.1.19, 3.6.1.9), encoded by mutT [b0099] or mazG [b2781].
- dGMP + H2O => Deoxyguanosine + Phosphate in the cytosol. 5'-nucleotidase (dGMP) (EC 3.1.3.5), encoded by ushA [b0480].
- dGTP + H2O => Deoxyguanosine + Inorganic triphosphate in the cytosol. Nucleoside triphosphate tripolyhydrolase (EC 3.1.5.1), encoded by dgt [b0160].
- Reduced thioredoxin + UDP => dUDP + H2O + Oxidized thioredoxin in the cytosol. Ribonucleoside-diphosphate reductase (UDP) (EC 1.17.4.1), encoded by nrdA [b2234] and nrdB [b2235].
- ATP + Reduced thioredoxin => dATP + H2O + Oxidized thioredoxin in the cytosol. Ribonucleoside triphosphate reductase  ATP (EC 1.17.4.2), encoded by nrdD [b4238].
- GTP + Reduced thioredoxin => dGTP + H2O + Oxidized thioredoxin in the cytosol. Ribonucleoside triphosphate reductase  GTP (EC 1.17.4.2), encoded by nrdD [b4238].

Genes: add, adeD, adk, cyaA, apt, amn, apaH, codA, cdd, udk, cmk, dcd, gmk, tmk, tdk, deoA, deoD, dut, gsk, guaD, gpt, hpt, ndk, ushA, mutT, mazG, dgt, xapA, udp, nrdA, nrdB, nrdE, nrdF, nrdD, thyA, pyrH, upp